One subsystem of GCA_025148125.1 (dienerlab/2026_strain_course), a genome-scale metabolic model of an organism or community that the file does not name: 6 reactions and 3 genes.

- ATP + Nicotinamide ribonucleotide <-> PPi + NAD in the cytosol. ATP:nicotinamide-nucleotide adenylyltransferase (EC 2.7.7.18), no gene assigned.
- Iminoaspartate + Glycerone-phosphate -> 2 H2O + Phosphate + Quinolinate in the cytosol. glycerone phosphate:iminosuccinate alkyltransferase (cyclizing) (EC 2.5.1.72), encoded by CP102267_1_492.
- H+ + PRPP + Quinolinate -> PPi + CO2 + Nicotinate ribonucleotide in the cytosol. Nicotinate-nucleotide:pyrophosphate phosphoribosyltransferase (carboxylating) (EC 2.4.2.19), encoded by CP102267_1_490.
- ATP + Nicotinate ribonucleotide <-> PPi + Deamido-NAD in the cytosol. ATP:nicotinamide-nucleotide adenylyltransferase (EC 2.7.7.18), no gene assigned.
- NH3 + ATP + Deamido-NAD -> PPi + 2 H+ + NAD + AMP in the cytosol. deamido-NAD+:ammonia ligase (AMP-forming) (EC 6.3.5.1), encoded by CP102267_1_3009.
- H2O + ATP + L-Glutamine + Deamido-NAD -> PPi + 2 H+ + NAD + L-Glutamate + AMP in the cytosol. Deamido-NAD+:L-glutamine amido-ligase (AMP-forming) (EC 6.3.5.1), encoded by CP102267_1_3009.

Subsystem: NAD de novo biosynthesis IV (anaerobic)